PRO transport in Acinetobacter baumannii strain 1455315.5
Subsystem of iCN718 strain model 1455315.5, a genome-scale metabolic model of Acinetobacter baumannii strain 1455315.5. It holds 3 reactions and 3 genes.

- ATP C10H12N5O13P3 [cytosol] + H2O [cytosol] + L-Proline [extracellular space] -> ADP C10H12N5O10P2 [cytosol] + H+ [cytosol] + Phosphate [cytosol] + L-Proline [cytosol]. L-proline transport via ABC system, encoded by ABAYE3090.
- H+ [extracellular space] + L-Proline [extracellular space] -> H+ [cytosol] + L-Proline [cytosol]. L proline reversible transport via proton symport, encoded by ABAYE2834.
- Sodium [extracellular space] + L-Proline [extracellular space] -> Sodium [cytosol] + L-Proline [cytosol]. Na+/Proline-L symporter, encoded by ABAYE2105.